One subsystem of AGORA2 Escherichia coli 99 0713, a genome-scale metabolic model of Escherichia coli 99 0713, version 2.01: 5 reactions and 9 genes.

1. Propanoate:CoA ligase (AMP-forming) irreversible
   ATP + H+ + Propionate => Propinol adenylate + Diphosphate  (cytosol)
   Genes: BE07_RS01545 or WP_000078217.1

2. Propinol Adenylate:Coa Ligase (AMP-Forming) Ec:6.2.1.17 Ec:6.2.1.1
   Propinol adenylate + CoA <=> AMP + H+ + Propanoyl-CoA  (cytosol)
   Genes: BE07_RS01545 or WP_000078217.1

3. ATP:(R)-Glycerate 3-Phosphotransferase Ec:2.7.1.31
   ATP + D-glycerate => 3-Phospho-D-glycerate + ADP + H+  (cytosol)
   Genes: (WP_000706350.1 or WP_001301934.1 or BE07_RS19865) or (BE07_RS13570 or WP_001302086.1 or BE07_RS09430)

4. Isocitrate:NADP+ Oxidoreductase (Decarboxylating) Ec:1.1.1.42
   Isocitrate + NADP+ <=> oxalatosuccinate(3-) + H+ + NADPH  (cytosol)
   Genes: BE07_RS15855

5. Oxalosuccinate:NADP+ Oxidoreductase (Decarboxylating) Ec:1.1.1.42
   oxalatosuccinate(3-) + H+ => 2-Oxoglutarate + CO2  (cytosol)
   Genes: BE07_RS15855

Subsystem: Unassigned